Propanoate metabolism in Lactobacillus paracasei subsp paracasei Lpp17
Subsystem of AGORA2 Lactobacillus paracasei subsp paracasei Lpp17, a genome-scale metabolic model of Lactobacillus paracasei subsp paracasei Lpp17, version 2.01. It holds 11 reactions and 23 genes.
Reactions are grouped by the subsystem they have in other AGORA2 strains.

1. 2-Hydroxybutyrate:NAD+ Oxidoreductase, EC 1.1.1.27
   2-Hydroxybutyrate + Nicotinamide adenine dinucleotide <-> 2-Oxobutanoate + proton + Nicotinamide adenine dinucleotide - reduced  (cytoplasm)
   Genes: LPP17_RS02150 or LPP17_RS10995 or WP_003563599.1 or WP_003662706.1 or LPP17_RS12170 or LPP17_RS03630
   Rhea 36374; KEGG R01000; MetaNetX MNXR94796

2. 2-Oxobutanoate formate lyase, EC 2.3.1.54
   2-Oxobutanoate + Coenzyme A -> Formate + Propanoyl-CoA  (cytoplasm)
   Genes: LPP17_RS06550
   MetaNetX MNXR3938

3. Propanoyl-CoA:acetyl-CoA C-acyltransferase
   choloyl-CoA(4-) + Propanoyl-CoA <-> 3alpha,7alpha,12alpha-trihydroxy-24-oxo-5beta-cholestan-26-oyl-CoA(4-) + Coenzyme A  (cytoplasm)
   Genes: WP_016385611.1 or LPP17_RS02375

4. Phosphate acetyltransferase, EC 2.3.1.8
   hydrogenphosphate + Propanoyl-CoA -> Coenzyme A + Propanoyl phosphate  (cytoplasm)
   Genes: WP_003574311.1 or LPP17_RS07320
   MetaNetX MNXR4501

5. Propionate kinase, EC 2.7.2.1
   ADP + Propanoyl phosphate <-> ATP + Propionate  (cytoplasm)
   Genes: LPP17_RS11520 or LPP17_RS10370 or WP_003562823.1 or WP_003566891.1
   MetaNetX MNXR4375

6. S 2 Methyl 3 oxopropanoyl CoA pyruvate carboxyltransferase
   (S)-methylmalonyl-CoA(5-) + Pyruvate <-> Oxaloacetate + Propanoyl-CoA  (cytoplasm)
   Genes: WP_003565523.1 or LPP17_RS07170
   MetaNetX MNXR84576

7. Malonyl CoA pyruvate carboxytransferase
   Malonyl-CoA + Pyruvate <-> Acetyl-CoA + Oxaloacetate  (cytoplasm)
   Genes: WP_003565523.1 or LPP17_RS07170
   MetaNetX MNXR14578

8. Acetoacetyl Coenzyme A:Acetate Coa-Transferase, EC 6.2.1.16
   Acetoacetate + ATP + Coenzyme A -> Acetoacetyl-CoA + AMP + Diphosphate  (cytoplasm)
   Genes: LPP17_RS11700 and unknown gene
   Rhea 16120; KEGG R01357; MetaNetX MNXR95136

9. ATP:branched-chain-fatty-acid 1-phosphotransferase
   ATP + proton + Isobutyrate, 2-Methylpropanoate <-> 2-Methylpropanoyl phosphate + ADP  (cytoplasm)
   Genes: WP_003659435.1 or WP_003562667.1

10. (S)-Methylmalonyl-CoA hydrolase
   Water + (S)-methylmalonyl-CoA(5-) <-> Methylmalonate + Coenzyme A + proton  (cytoplasm)
   Genes: LPP17_RS09225
   MetaNetX MNXR84987

11. 3-Oxopropanoate:NADP+ oxidoreductase (decarboxylating, CoA-acetylating)
   Coenzyme A + 3-oxopropanoate + Nicotinamide adenine dinucleotide phosphate <-> proton + Malonyl-CoA + Nicotinamide adenine dinucleotide phosphate - reduced  (cytoplasm)
   Genes: LPP17_RS08645 or WP_003562670.1
   MetaNetX MNXR8994

Genes: LPP17_RS02150, LPP17_RS10995, WP_003563599.1, WP_003662706.1, LPP17_RS12170, LPP17_RS03630, LPP17_RS11700, WP_003659435.1, WP_003562667.1, WP_003565523.1, LPP17_RS07170, LPP17_RS09225, LPP17_RS08645, WP_003562670.1, LPP17_RS06550, LPP17_RS11520, LPP17_RS10370, WP_003562823.1, WP_003566891.1, WP_016385611.1, LPP17_RS02375, WP_003574311.1, LPP17_RS07320